# One carbon pool by folate - Pantoea ananatis LMG 20103
KEGG pathway pam00670
Organism: Pantoea ananatis LMG 20103 (Prokaryotes > Bacteria > Enterobacteria > Pantoea)
Derived from the reference map by orthology, which does not show that the pathway is active here.
Class: Metabolism > Metabolism of cofactors and vitamins

C1-unit interconversion, prokaryotes (module M00140, partly present)
(1) Tetrahydrofolate <=> 5,10-Methylenetetrahydrofolate. 5,10-Methylenetetrahydrofolate + Glycine + H2O <=> Tetrahydrofolate + L-Serine (R00945, EC 2.1.2.1). Catalysed by glycine hydroxymethyltransferase: glyA1 (PANA_2877).
(2) 5,10-Methylenetetrahydrofolate <=> 5,10-Methenyltetrahydrofolate. 5,10-Methylenetetrahydrofolate + NADP+ <=> 5,10-Methenyltetrahydrofolate + NADPH (R01220, EC 1.5.1.5). Catalysed by methylenetetrahydrofolate dehydrogenase (NADP+) / methenyltetrahydrofolate cyclohydrolase: folD (PANA_1060).
(3) 5,10-Methenyltetrahydrofolate <=> 10-Formyltetrahydrofolate. 5,10-Methenyltetrahydrofolate + H2O <=> 10-Formyltetrahydrofolate + H+ (R01655, EC 3.5.4.9). Catalysed by methylenetetrahydrofolate dehydrogenase (NADP+) / methenyltetrahydrofolate cyclohydrolase: folD.
(4) 10-Formyltetrahydrofolate <=> Tetrahydrofolate. Reaction R00943. No gene is listed for this step.

Further reactions
- 5-Methyltetrahydrofolate <=> Tetrahydrofolate. 5-Methyltetrahydrofolate + L-Homocysteine <=> Tetrahydrofolate + L-Methionine (R00946, EC 2.1.1.13). Catalysed by 5-methyltetrahydrofolate--homocysteine methyltransferase: metH (PANA_0241).
- Tetrahydrofolate <=> 5,10-Methylenetetrahydrofolate. [Protein]-S8-aminomethyldihydrolipoyllysine + Tetrahydrofolate <=> Dihydrolipoylprotein + 5,10-Methylenetetrahydrofolate + Ammonia (R04125, EC 2.1.2.10). Catalysed by glycine cleavage system T protein (aminomethyltransferase): gcvT (PANA_3189).
- 5,10-Methylenetetrahydrofolate <=> Dihydrofolate. dUMP + 5,10-Methylenetetrahydrofolate <=> Dihydrofolate + dTMP (R02101, EC 2.1.1.45). Catalysed by thymidylate synthase: thyA (PANA_3114).
- Dihydrofolate <=> Tetrahydrofolate. Tetrahydrofolate + NAD+ <=> Dihydrofolate + NADH + H+ (R00936, EC 1.5.1.3). Catalysed by dihydrofolate reductase: folA (PANA_0680).
- Dihydrofolate <=> Tetrahydrofolate. Tetrahydrofolate + NADP+ <=> Dihydrofolate + NADPH + H+ (R00939, EC 1.5.1.3). Catalysed by dihydrofolate reductase: folA.
- 5,10-Methylenetetrahydrofolate => 5-Methyltetrahydrofolate. 5-Methyltetrahydrofolate + NAD+ <=> 5,10-Methylenetetrahydrofolate + NADH + H+ (R07168, EC 1.5.1.54). Catalysed by methylenetetrahydrofolate reductase (NADH): metF (PANA_3847).
- 5,10-Methenyltetrahydrofolate => Folinic acid. Folinic acid <=> 5,10-Methenyltetrahydrofolate + H2O (R02300, EC 2.1.2.10). Catalysed by glycine cleavage system T protein (aminomethyltransferase): gcvT.
- Folinic acid => 5,10-Methenyltetrahydrofolate. ATP + Folinic acid + H+ <=> ADP + Orthophosphate + 5,10-Methenyltetrahydrofolate (R02301, EC 6.3.3.2). Catalysed by 5-formyltetrahydrofolate cyclo-ligase: ygfA (PANA_3195).
- 5,10-Methenyltetrahydrofolate => Tetrahydrofolate. 5'-Phosphoribosylglycinamide + 5,10-Methenyltetrahydrofolate + H2O <=> 5'-Phosphoribosyl-N-formylglycinamide + Tetrahydrofolate (R04326, EC 2.1.2.2). Catalysed by phosphoribosylglycinamide formyltransferase 1: purN (PANA_2828).
- 10-Formyltetrahydrofolate => Tetrahydrofolate. 10-Formyltetrahydrofolate + H2O <=> Formate + Tetrahydrofolate (R00944, EC 3.5.1.10). Catalysed by formyltetrahydrofolate deformylase: purU (PANA_2098).
- 10-Formyltetrahydrofolate => Tetrahydrofolate. L-Methionyl-tRNA + 10-Formyltetrahydrofolate <=> Tetrahydrofolate + N-Formylmethionyl-tRNA (R03940, EC 2.1.2.9). Catalysed by methionyl-tRNA formyltransferase: fmt (PANA_3590).
- 10-Formyltetrahydrofolate <=> Tetrahydrofolate. 10-Formyltetrahydrofolate + 5'-Phosphoribosylglycinamide <=> Tetrahydrofolate + 5'-Phosphoribosyl-N-formylglycinamide (R04325, EC 2.1.2.2). Catalysed by phosphoribosylglycinamide formyltransferase 1: purN.
- 10-Formyltetrahydrofolate <=> Tetrahydrofolate. 10-Formyltetrahydrofolate + 1-(5'-Phosphoribosyl)-5-amino-4-imidazolecarboxamide <=> Tetrahydrofolate + 1-(5'-Phosphoribosyl)-5-formamido-4-imidazolecarboxamide (R04560, EC 2.1.2.3). Catalysed by phosphoribosylaminoimidazolecarboxamide formyltransferase / IMP cyclohydrolase: purH (PANA_0228).
- Folate => Tetrahydrofolate. Tetrahydrofolate + 2 NAD+ <=> Folate + 2 NADH + 2 H+ (R00937, EC 1.5.1.3). Catalysed by dihydrofolate reductase: folA.
- Folate => Tetrahydrofolate. Tetrahydrofolate + 2 NADP+ <=> Folate + 2 NADPH + 2 H+ (R00940, EC 1.5.1.3). Catalysed by dihydrofolate reductase: folA.
- Folate <=> Dihydrofolate. Dihydrofolate + NAD+ <=> Folate + NADH + H+ (R02235, EC 1.5.1.3). Catalysed by dihydrofolate reductase: folA.
- Folate <=> Dihydrofolate. Dihydrofolate + NADP+ <=> Folate + NADPH + H+ (R02236, EC 1.5.1.3). Catalysed by dihydrofolate reductase: folA.

Modules complete in this genome
- Tetrahydrofolate biosynthesis, GTP => THF (M00126)
- Betaine biosynthesis, choline => betaine (M00555)
- Glycine cleavage system (M00621)
